Purine and Pyrimidine Biosynthesis in Nevskia ramosa DSM 11499
Subsystem of EMBL GEMs Nevskia ramosa DSM 11499, a genome-scale metabolic model of Nevskia ramosa DSM 11499. It holds 23 reactions and 22 genes.
The model file names no subsystems; reactions are grouped by the subsystem or pathway that their identifiers have in BiGG, VMH, KEGG or MetaCyc, so a group may be only a fragment of its pathway.

1. Adenylosuccinate synthase (ADSS), EC 6.3.4.4
   L-Aspartate + GTP + IMP -> N6-(1,2-Dicarboxyethyl)-AMP + GDP + 2 H+ + Phosphate  (cytosol)
   Genes: WP_022975384.1

2. Adenylsuccinate lyase (ADSL1r), EC 4.3.2.2
   N6-(1,2-Dicarboxyethyl)-AMP <-> AMP + Fumarate  (cytosol)
   Genes: WP_022977721.1

3. Adenylosuccinate lyase (ADSL2r), EC 4.3.2.2
   (S)-2-[5-Amino-1-(5-phospho-D-ribosyl)imidazole-4-carboxamido]succinate <-> 5-Amino-1-(5-Phospho-D-ribosyl)imidazole-4-carboxamide + Fumarate  (cytosol)
   Genes: WP_022977721.1

4. Phosphoribosylaminoimidazolecarboxamide formyltransferase (AICART), EC 2.1.2.3
   10-Formyltetrahydrofolate + 5-Amino-1-(5-Phospho-D-ribosyl)imidazole-4-carboxamide <-> 5-Formamido-1-(5-phospho-D-ribosyl)imidazole-4-carboxamide + 5,6,7,8-Tetrahydrofolate  (cytosol)
   Genes: WP_022978148.1

5. IMP cyclohydrolase (IMPC), EC 3.5.4.10
   H2O + IMP <-> 5-Formamido-1-(5-phospho-D-ribosyl)imidazole-4-carboxamide  (cytosol)
   Genes: WP_022978148.1

6. Phosphoribosylglycinamide formyltransferase (GARFT), EC 2.1.2.2
   10-Formyltetrahydrofolate + N1-(5-Phospho-D-ribosyl)glycinamide <-> N2-Formyl-N1-(5-phospho-D-ribosyl)glycinamide + H+ + 5,6,7,8-Tetrahydrofolate  (cytosol)
   Genes: WP_084711508.1

7. Phosphoribosylformylglycinamidine synthase (PRFGS), EC 6.3.5.3
   ATP + N2-Formyl-N1-(5-phospho-D-ribosyl)glycinamide + L-Glutamine + H2O -> ADP + 2-(Formamido)-N1-(5-phospho-D-ribosyl)acetamidine + L-Glutamate + H+ + Phosphate  (cytosol)
   Genes: WP_028475738.1

8. Phosphoribosylaminoimidazole synthase (PRAIS), EC 6.3.3.1
   ATP + 2-(Formamido)-N1-(5-phospho-D-ribosyl)acetamidine -> ADP + 5-amino-1-(5-phospho-D-ribosyl)imidazole + 2 H+ + Phosphate  (cytosol)
   Genes: WP_022977180.1

9. Aspartate carbamoyltransferase (ASPCT), EC 2.1.3.2
   L-Aspartate + Carbamoyl phosphate -> N-Carbamoyl-L-aspartate + H+ + Phosphate  (cytosol)
   Genes: WP_022976099.1

10. Dihydroorotase (DHORTS), EC 3.5.2.3
   (S)-Dihydroorotate + H2O <-> N-Carbamoyl-L-aspartate + H+  (cytosol)
   Genes: WP_022976100.1 or WP_022978543.1

11. CTP synthase (glutamine) (CTPS2), EC 6.3.4.2
   ATP + L-Glutamine + H2O + UTP -> ADP + CTP + L-Glutamate + 2 H+ + Phosphate  (cytosol)
   Genes: WP_022975368.1

12. Dihydoorotic acid dehydrogenase (quinone8) (DHORD2)
   (S)-Dihydroorotate + Ubiquinone-8 -> Orotate + Ubiquinol-8  (cytosol)
   Genes: WP_022977716.1

13. Orotate phosphoribosyltransferase (ORPT), EC 2.4.2.10
   Orotidine 5'-phosphate + Diphosphate <-> Orotate + 5-Phospho-alpha-D-ribose 1-diphosphate  (cytosol)
   Genes: WP_022978439.1

14. Glutamine phosphoribosyldiphosphate amidotransferase (GLUPRT), EC 2.4.2.14
   L-Glutamine + H2O + 5-Phospho-alpha-D-ribose 1-diphosphate -> L-Glutamate + Diphosphate + 5-Phospho-beta-D-ribosylamine  (cytosol)
   Genes: WP_022977003.1

15. Phosphoribosylglycinamide synthase (PRAGSr), EC 6.3.4.13
   ATP + Glycine + 5-Phospho-beta-D-ribosylamine <-> ADP + N1-(5-Phospho-D-ribosyl)glycinamide + H+ + Phosphate  (cytosol)
   Genes: WP_022976213.1

16. GAR transformylase-T (GART), EC 2.1.2.-
   ATP + Formate + N1-(5-Phospho-D-ribosyl)glycinamide -> ADP + N2-Formyl-N1-(5-phospho-D-ribosyl)glycinamide + H+ + Phosphate  (cytosol)
   Genes: WP_022976524.1

17. Dihydroorotic acid (menaquinone-8) (DHORD5)
   (S)-Dihydroorotate + Menaquinone 8 -> Menaquinol 8 + Orotate  (cytosol)
   Genes: WP_022977716.1

18. Dihydoorotic acid dehydrogenase  irreversible (DHORDi), EC 1.3.99.11
   (S)-Dihydroorotate + O2 -> Hydrogen peroxide + Orotate  (cytosol)
   Genes: WP_022977716.1

19. IMP dehydrogenase (IMPD), EC 1.1.1.205
   H2O + IMP + NAD+ -> H+ + NADH + Xanthosine 5'-phosphate  (cytosol)
   Genes: WP_022976770.1 or WP_022977250.1

20. GMP synthase (GMPS), EC 6.3.5.2
   ATP + Ammonium + Xanthosine 5'-phosphate -> AMP + GMP + 2 H+ + Diphosphate  (cytosol)
   Genes: WP_022976553.1

21. GMP synthase (GMPS2), EC 6.3.5.2
   ATP + L-Glutamine + H2O + Xanthosine 5'-phosphate -> AMP + L-Glutamate + GMP + 2 H+ + Diphosphate  (cytosol)
   Genes: WP_022975892.1 or WP_022976553.1 or WP_022977249.1

22. Orotidine-5'-phosphate decarboxylase (OMPDC), EC 4.1.1.23
   H+ + Orotidine 5'-phosphate -> CO2 + UMP  (cytosol)
   Genes: WP_022976559.1

23. Phosphoribosylaminoimidazolesuccinocarboxamide synthase (PRASCSi), EC 6.3.2.6
   5-amino-1-(5-phospho-D-ribosyl)imidazole-4-carboxylate + L-Aspartate + ATP -> (S)-2-[5-Amino-1-(5-phospho-D-ribosyl)imidazole-4-carboxamido]succinate + ADP + H+ + Phosphate  (cytosol)
   Genes: WP_022974805.1